De Novo Triacylglycerol Biosynthesis TG(18:1(11Z)/22:0/18:2(9Z,12Z)) (SMP0021750, PW022625)

Organism: Homo sapiens
Category: Metabolite Pathway / Metabolic

Description:
A triglyceride (TG, triacylglycerol, TAG, or triacylglyceride) is an ester derived from glycerol and three fatty acids. Triglycerides are the main constituents of body fat in humans and other animals, as well as vegetable fat. They are also present in the blood to enable the bidirectional transference of adipose fat and blood glucose from the liver, and are a major component of human skin oils. (Wikipedia) De novo biosynthesis of triglycerides is also known as the phosphatidic acid pathway, and it is mainly associated with the liver and adipose tissue. All membrane-localized enzymes are coloured dark green in the image. First, dihydroxyacetone phosphate (or glycerone phosphate) from glycolysis is used by the cytosolic enzyme glycerol-3-phosphate dehydrogenase [NAD(+)] to synthesize sn-glycerol 3-phosphate. Second, the mitochondrial outer membrane enzyme glycerol-3-phosphate acyltransferase esterifies an acyl-group to the sn-1 position of sn-glycerol 3-phosphate to form 1-acyl-sn-glycerol 3-phosphate (lysophosphatidic acid or LPA). The next three steps are localized to the endoplasmic reticulum membrane. The enzyme 1-acyl-sn-glycerol-3-phosphate acyltransferase converts LPA into phosphatidic acid (1,2-diacyl-sn-glycerol 3-phosphate) by esterifying an acyl-group to the sn-2 position of the glycerol backbone. Next, magnesium-dependent phosphatidate phosphatase catalyzes the conversion of phosphatidic acid into diacylglycerol. Last, the enzyme diacylglycerol O-acyltransferase synthesizes triacylglycerol from diacylglycerol and a fatty acyl-CoA.

Proteins:
Glycerol-3-phosphate acyltransferase 1, mitochondrial (GPAM, Q9HCL2); Glycerol-3-phosphate dehydrogenase [NAD(+)], cytoplasmic (GPD1, P21695); 1-acyl-sn-glycerol-3-phosphate acyltransferase alpha (AGPAT1, Q99943); Diacylglycerol O-acyltransferase 1 (DGAT1, O75907); Phosphatidate phosphatase LPIN1 (LPIN1, Q14693)

Metabolites:
Coenzyme A; DG(18:1(11Z)/22:0/0:0); Dihydroxyacetone phosphate; Docosanoyl-CoA; Glycerol 3-phosphate; Hydrogen Ion; LPA(18:1(11Z)/0:0); Linoleoyl-CoA; NAD; NADH; PA(18:1(11Z)/22:0); Phosphate; TG(18:1(11Z)/22:0/18:2(9Z,12Z)); Water; cis-Vaccenoyl-CoA

Reactions and transport:
1. NADH + Dihydroxyacetone phosphate + Hydrogen Ion => NAD + Glycerol 3-phosphate; catalyst: Glycerol-3-phosphate dehydrogenase [NAD(+)], cytoplasmic (GPD1)
2. Glycerol 3-phosphate + cis-Vaccenoyl-CoA => Coenzyme A + LPA(18:1(11Z)/0:0); catalyst: Glycerol-3-phosphate acyltransferase 1, mitochondrial (GPAM)
3. Docosanoyl-CoA + LPA(18:1(11Z)/0:0) => Coenzyme A + PA(18:1(11Z)/22:0); catalyst: 1-acyl-sn-glycerol-3-phosphate acyltransferase alpha (AGPAT1)
4. PA(18:1(11Z)/22:0) + Water => DG(18:1(11Z)/22:0/0:0) + Phosphate; catalyst: Phosphatidate phosphatase LPIN1 (LPIN1)
5. Linoleoyl-CoA + DG(18:1(11Z)/22:0/0:0) => Coenzyme A + TG(18:1(11Z)/22:0/18:2(9Z,12Z)); catalyst: Diacylglycerol O-acyltransferase 1 (DGAT1)

Linked pathways:
Glycolysis via Dihydroxyacetone phosphate

References:
PMID 18238778, PMID 21873652, PMID 16214399, PMID 8944226, PMID 24549054, PMID 7772607, PMID 14702039, PMID 17974005